One subsystem of 28152.31 (emmamglass/ProbioticsAndWomensHealth), a genome-scale metabolic model of Yersinia kristensenii: 3 reactions and 3 genes.
The model file names no subsystems; reactions are grouped by the subsystem or pathway that their identifiers have in BiGG, VMH, KEGG or MetaCyc, so a group may be only a fragment of its pathway.
The model names genes by KEGG entries, such as apv:Apar_0129. These are probably homologs, not this organism's own genes.

reaction | equation | compartment | EC | gene rule | PMID
1-deoxy-1-imino-D-erythrose 4-phosphate synthase | Aminofructose 6-phosphate + ribose-5-phosphate <=> Iminoerythrose 4-phosphate + Sedoheptulose7-phosphate | cytosol | 2.2.1.1 | apv:Apar_0129 or yfr:AW19_2397 | -
carbamoyl-phosphate:ansamitocinoside-P-3 carbamoyltransferase | AGP-3 + Carbamoylphosphate <=> 4''-O-Carbamoyl ansamitocinoside P-3 + Phosphate | cytosol | 2.1.3.- | scb:SCAB_84021 | -
carbamoyl-phosphate:20-O-methyl-19-chloroproansamitocin carbamoyltransferase | 20-O-methyl-19-chloroproansamitocin + Carbamoylphosphate <=> N-desmethyl-4,5-desepoxy-maytansinol + Phosphate | cytosol | 2.1.3.- | scb:SCAB_84021 | -

Subsystem: Biosynthesis of ansamycins